# 2-Oxocarboxylic acid metabolism - Mycobacterium dioxanotrophicus
KEGG pathway mdx01210
Organism: Mycobacterium dioxanotrophicus (Prokaryotes > Bacteria > Actinomycetota > Mycobacterium)
Projected from a reference pathway through KEGG orthologs, so not all of it need apply to this organism.
Class: Pathway map

Valine/isoleucine biosynthesis, pyruvate => valine / 2-oxobutanoate => isoleucine (module M00019, complete in this genome):
Step 1: Pyruvate => (S)-2-Acetolactate. (S)-2-Acetolactate + CO2 <=> 2 Pyruvate (R00226, EC 2.2.1.6). Catalysed by acetolactate synthase I/II/III large subunit: BTO20_06215, BTO20_06240, BTO20_12970, BTO20_14720, BTO20_16975, BTO20_21540, BTO20_23515, BTO20_27760, BTO20_28150, BTO20_32730; acetolactate synthase I/III small subunit: BTO20_23510.
Step 2: (S)-2-Acetolactate <=> 3-Hydroxy-3-methyl-2-oxobutanoic acid (R05071, EC 1.1.1.86). Catalysed by ketol-acid reductoisomerase: BTO20_23505.
Step 3: 3-Hydroxy-3-methyl-2-oxobutanoic acid => (R)-2,3-Dihydroxy-3-methylbutanoate. (R)-2,3-Dihydroxy-3-methylbutanoate + NADP+ <=> 3-Hydroxy-3-methyl-2-oxobutanoic acid + NADPH + H+ (R04440, EC 1.1.1.86). Catalysed by ketol-acid reductoisomerase: BTO20_23505.
  Alternative to steps 2-3: (S)-2-Acetolactate => (R)-2,3-Dihydroxy-3-methylbutanoate. (R)-2,3-Dihydroxy-3-methylbutanoate + NADP+ <=> (S)-2-Acetolactate + NADPH + H+ (R04439, EC 1.1.1.86). Catalysed by ketol-acid reductoisomerase: BTO20_23505.
Step 4: (R)-2,3-Dihydroxy-3-methylbutanoate => 3-Methyl-2-oxobutanoic acid. (R)-2,3-Dihydroxy-3-methylbutanoate <=> 3-Methyl-2-oxobutanoic acid + H2O (R04441, EC 4.2.1.9). Catalysed by dihydroxy-acid dehydratase: BTO20_25515, BTO20_35260.
Step 5: 3-Methyl-2-oxobutanoic acid <=> L-Valine. L-Valine + 2-Oxoglutarate <=> 3-Methyl-2-oxobutanoic acid + L-Glutamate (R01214, EC 2.6.1.42). Catalysed by branched-chain amino acid aminotransferase: BTO20_13370, BTO20_27370, BTO20_32130.
Step 6: New starting compound: 2-Oxobutanoate => (S)-2-Aceto-2-hydroxybutanoate. Pyruvate + 2-Oxobutanoate <=> (S)-2-Aceto-2-hydroxybutanoate + CO2 (R08648, EC 2.2.1.6). Catalysed by acetolactate synthase I/II/III large subunit: BTO20_06215, BTO20_06240, BTO20_12970, BTO20_14720, BTO20_16975, BTO20_21540, BTO20_23515, BTO20_27760, BTO20_28150, BTO20_32730; acetolactate synthase I/III small subunit: BTO20_23510.
Step 7: (S)-2-Aceto-2-hydroxybutanoate <=> (R)-3-Hydroxy-3-methyl-2-oxopentanoate (R05069, EC 1.1.1.86). Catalysed by ketol-acid reductoisomerase: BTO20_23505.
Step 8: (R)-3-Hydroxy-3-methyl-2-oxopentanoate => (R)-2,3-Dihydroxy-3-methylpentanoate. (R)-2,3-Dihydroxy-3-methylpentanoate + NADP+ <=> (R)-3-Hydroxy-3-methyl-2-oxopentanoate + NADPH + H+ (R05068, EC 1.1.1.86). Catalysed by ketol-acid reductoisomerase: BTO20_23505.
Step 9: (R)-2,3-Dihydroxy-3-methylpentanoate => (S)-3-Methyl-2-oxopentanoic acid. (R)-2,3-Dihydroxy-3-methylpentanoate <=> (S)-3-Methyl-2-oxopentanoic acid + H2O (R05070, EC 4.2.1.9). Catalysed by dihydroxy-acid dehydratase: BTO20_25515, BTO20_35260.
Step 10: (S)-3-Methyl-2-oxopentanoic acid <=> L-Isoleucine. L-Isoleucine + 2-Oxoglutarate <=> (S)-3-Methyl-2-oxopentanoic acid + L-Glutamate (R02199, EC 2.6.1.42). Catalysed by branched-chain amino acid aminotransferase: BTO20_13370, BTO20_27370, BTO20_32130.

Citrate cycle, first carbon oxidation, oxaloacetate => 2-oxoglutarate (module M00010, complete in this genome):
Step 1: Oxaloacetate + Acetyl-CoA => Citrate. Citrate + CoA <=> Acetyl-CoA + H2O + Oxaloacetate (R00351, EC 2.3.3.1). Catalysed by citrate synthase: BTO20_11170, BTO20_29670, BTO20_29690.
Step 2: Citrate => Isocitrate. Citrate <=> cis-Aconitate + H2O (R01325, EC 4.2.1.3). Catalysed by aconitate hydratase: BTO20_12790, acnA (BTO20_18355). Then: Isocitrate <=> cis-Aconitate + H2O (R01900, EC 4.2.1.3). Catalysed by aconitate hydratase: BTO20_12790, acnA. Alternatively: Citrate <=> Isocitrate (R01324, EC 4.2.1.3). Catalysed by aconitate hydratase: BTO20_12790, acnA.
Step 3: Isocitrate => 2-Oxoglutarate. Isocitrate + NADP+ <=> Oxalosuccinate + NADPH + H+ (R01899, EC 1.1.1.42). Catalysed by isocitrate dehydrogenase: BTO20_27085, BTO20_36070. Then: Oxalosuccinate <=> 2-Oxoglutarate + CO2 (R00268, EC 1.1.1.42). Catalysed by isocitrate dehydrogenase: BTO20_27085, BTO20_36070. Alternatively: Isocitrate + NADP+ <=> 2-Oxoglutarate + CO2 + NADPH + H+ (R00267, EC 1.1.1.42). Catalysed by isocitrate dehydrogenase: BTO20_27085, BTO20_36070.

Ornithine biosynthesis, glutamate => ornithine (module M00028, complete in this genome):
Step 1: L-Glutamate => N-Acetyl-L-glutamate. Acetyl-CoA + L-Glutamate <=> CoA + N-Acetyl-L-glutamate (R00259, EC 2.3.1.1). Catalysed by amino-acid N-acetyltransferase: BTO20_22170; glutamate N-acetyltransferase / amino-acid N-acetyltransferase: BTO20_14535; N-acetylglutamate synthase: BTO20_31835.
Step 2: N-Acetyl-L-glutamate => N-Acetyl-L-glutamate 5-phosphate. ATP + N-Acetyl-L-glutamate <=> ADP + N-Acetyl-L-glutamate 5-phosphate (R02649, EC 2.7.2.8). Catalysed by acetylglutamate kinase: BTO20_14540.
Step 3: N-Acetyl-L-glutamate 5-phosphate => N-Acetyl-L-glutamate 5-semialdehyde. N-Acetyl-L-glutamate 5-semialdehyde + Orthophosphate + NADP+ <=> N-Acetyl-L-glutamate 5-phosphate + NADPH + H+ (R03443, EC 1.2.1.38). Catalysed by N-acetyl-gamma-glutamyl-phosphate reductase: BTO20_14530.
Step 4: N-Acetyl-L-glutamate 5-semialdehyde => N-Acetylornithine. N-Acetylornithine + 2-Oxoglutarate <=> N-Acetyl-L-glutamate 5-semialdehyde + L-Glutamate (R02283, EC 2.6.1.11). Catalysed by acetylornithine/N-succinyldiaminopimelate aminotransferase: BTO20_14545.
Step 5: N-Acetylornithine => L-Ornithine. N-Acetylornithine + L-Glutamate <=> L-Ornithine + N-Acetyl-L-glutamate (R02282, EC 2.3.1.35). Catalysed by glutamate N-acetyltransferase / amino-acid N-acetyltransferase: BTO20_14535.

Leucine biosynthesis, 2-oxoisovalerate => 2-oxoisocaproate (module M00432, complete in this genome):
Step 1: 3-Methyl-2-oxobutanoic acid + Acetyl-CoA => alpha-Isopropylmalate. alpha-Isopropylmalate + CoA <=> Acetyl-CoA + 3-Methyl-2-oxobutanoic acid + H2O (R01213, EC 2.3.3.13). Catalysed by 2-isopropylmalate synthase: BTO20_03025, BTO20_17825.
Step 2: alpha-Isopropylmalate => (2R,3S)-3-Isopropylmalate. alpha-Isopropylmalate <=> 2-Isopropylmaleate + H2O (R03968, EC 4.2.1.33). Catalysed by 3-isopropylmalate/(R)-2-methylmalate dehydratase large subunit: BTO20_23410; 3-isopropylmalate/(R)-2-methylmalate dehydratase small subunit: BTO20_23405. Then: (2R,3S)-3-Isopropylmalate <=> 2-Isopropylmaleate + H2O (R04001, EC 4.2.1.33). Catalysed by 3-isopropylmalate/(R)-2-methylmalate dehydratase large subunit: BTO20_23410; 3-isopropylmalate/(R)-2-methylmalate dehydratase small subunit: BTO20_23405.
Step 3: (2R,3S)-3-Isopropylmalate => 4-Methyl-2-oxopentanoate. (2R,3S)-3-Isopropylmalate + NAD+ <=> (2S)-2-Isopropyl-3-oxosuccinate + NADH + H+ (R04426, EC 1.1.1.85). Catalysed by 3-isopropylmalate dehydrogenase: BTO20_23480. Then: 4-Methyl-2-oxopentanoate + CO2 <=> (2S)-2-Isopropyl-3-oxosuccinate (R01652). Non-enzymatic.

Ectoine biosynthesis, aspartate => ectoine (module M00033, complete in this genome):
Step 1: L-Aspartate => 4-Phospho-L-aspartate. ATP + L-Aspartate <=> ADP + 4-Phospho-L-aspartate (R00480, EC 2.7.2.4). Catalysed by aspartate kinase: BTO20_03065.
Step 2: 4-Phospho-L-aspartate => L-Aspartate 4-semialdehyde. L-Aspartate 4-semialdehyde + Orthophosphate + NADP+ <=> 4-Phospho-L-aspartate + NADPH + H+ (R02291, EC 1.2.1.11). Catalysed by aspartate-semialdehyde dehydrogenase: BTO20_03070.
Step 3: L-Aspartate 4-semialdehyde => L-2,4-Diaminobutanoate. L-Glutamate + L-Aspartate 4-semialdehyde <=> 2-Oxoglutarate + L-2,4-Diaminobutanoate (R06977, EC 2.6.1.76). Catalysed by diaminobutyrate-2-oxoglutarate transaminase: BTO20_14010.
Step 4: L-2,4-Diaminobutanoate => N(gamma)-Acetyldiaminobutyrate. L-2,4-Diaminobutanoate + Acetyl-CoA <=> N(gamma)-Acetyldiaminobutyrate + CoA (R06978, EC 2.3.1.178). Catalysed by L-2,4-diaminobutyric acid acetyltransferase: BTO20_14005.
Step 5: N(gamma)-Acetyldiaminobutyrate => Ectoine. N(gamma)-Acetyldiaminobutyrate <=> H2O + Ectoine (R06979, EC 4.2.1.108). Catalysed by L-ectoine synthase: ectC (BTO20_14015).

Isoleucine biosynthesis, pyruvate => 2-oxobutanoate (module M00535, partly present):
Step 1: Pyruvate => (R)-2-Methylmalate. Reaction R07399. No gene is listed for this step.
Step 2: (R)-2-Methylmalate => 2-Methylmaleate. (R)-2-Methylmalate <=> 2-Methylmaleate + H2O (R03896, EC 4.2.1.35). Catalysed by 3-isopropylmalate/(R)-2-methylmalate dehydratase large subunit: BTO20_23410; 3-isopropylmalate/(R)-2-methylmalate dehydratase small subunit: BTO20_23405.
Step 3: 2-Methylmaleate => D-erythro-3-Methylmalate. 2-Methylmaleate + H2O <=> D-erythro-3-Methylmalate (R03898, EC 4.2.1.35). Catalysed by 3-isopropylmalate/(R)-2-methylmalate dehydratase large subunit: BTO20_23410; 3-isopropylmalate/(R)-2-methylmalate dehydratase small subunit: BTO20_23405.
Step 4: D-erythro-3-Methylmalate => 2-Oxobutanoate. 2-Oxobutanoate + CO2 + NADH + H+ <=> D-erythro-3-Methylmalate + NAD+ (R00994, EC 1.1.1.85). Catalysed by 3-isopropylmalate dehydrogenase: BTO20_23480.

Further reactions:
  2-Oxoglutarate <=> L-Glutamate. L-Alanine + 2-Oxoglutarate <=> Pyruvate + L-Glutamate (R00258, EC 2.6.1.2). Catalysed by alanine-synthesizing transaminase: BTO20_32780.
  Links 2-Oxoglutarate + L-Phenylalanine and L-Glutamate + Phenylpyruvate. L-Phenylalanine + 2-Oxoglutarate <=> Phenylpyruvate + L-Glutamate (R00694, EC 2.6.1.1). Catalysed by aspartate aminotransferase: BTO20_00360.
  Links 2-Oxoglutarate + L-Tyrosine and L-Glutamate + 3-(4-Hydroxyphenyl)pyruvate. L-Tyrosine + 2-Oxoglutarate <=> 3-(4-Hydroxyphenyl)pyruvate + L-Glutamate (R00734, EC 2.6.1.1). Catalysed by aspartate aminotransferase: BTO20_00360.
  2-Oxoglutarate => Succinyl-CoA. 2 Reduced ferredoxin + Succinyl-CoA + CO2 + 2 H+ <=> 2 Oxidized ferredoxin + 2-Oxoglutarate + CoA (R01197, EC 1.2.7.11, 1.2.7.3). Catalysed by 2-oxoglutarate/2-oxoacid ferredoxin oxidoreductase subunit alpha: BTO20_11875; 2-oxoglutarate/2-oxoacid ferredoxin oxidoreductase subunit beta: BTO20_11880.
  2-Oxoglutarate => Succinyl-CoA. 2-Oxoglutarate + CoA + NAD+ <=> Succinyl-CoA + CO2 + NADH + H+ (R08549, EC 1.2.1.105). Catalysed by dihydrolipoyl dehydrogenase: BTO20_04860, BTO20_21765, BTO20_29355, BTO20_32585; 2-oxoglutarate dehydrogenase E2 component (dihydrolipoamide succinyltransferase): BTO20_33490; multifunctional 2-oxoglutarate metabolism enzyme: BTO20_09245.
  2-Oxoadipate => Glutaryl-CoA. 2-Oxoadipate + CoA + NAD+ <=> Glutaryl-CoA + CO2 + NADH + H+ (R01933, EC 1.2.1.-). Catalysed by dihydrolipoyl dehydrogenase: BTO20_04860, BTO20_21765, BTO20_29355, BTO20_32585; 2-oxoglutarate dehydrogenase E2 component (dihydrolipoamide succinyltransferase): BTO20_33490.
  Pyruvate => Acetyl-CoA. Pyruvate + CoA + NAD+ <=> Acetyl-CoA + CO2 + NADH + H+ (R00209, EC 1.2.1.104). Catalysed by pyruvate dehydrogenase E1 component subunit alpha: BTO20_29350; pyruvate dehydrogenase E1 component subunit beta: BTO20_29345; pyruvate dehydrogenase E1 component: BTO20_13110, BTO20_33485; dihydrolipoyl dehydrogenase: BTO20_04860, BTO20_21765, BTO20_29355, BTO20_32585; pyruvate dehydrogenase E2 component (dihydrolipoyllysine-residue acetyltransferase): BTO20_21770, BTO20_29340.
  Pyruvate => Acetyl-CoA. 2 Reduced ferredoxin + Acetyl-CoA + CO2 + 2 H+ <=> 2 Oxidized ferredoxin + Pyruvate + CoA (R01196, EC 1.2.7.11). Catalysed by 2-oxoglutarate/2-oxoacid ferredoxin oxidoreductase subunit alpha: BTO20_11875; 2-oxoglutarate/2-oxoacid ferredoxin oxidoreductase subunit beta: BTO20_11880.
  3-Methyl-2-oxobutanoic acid => 2-Methylpropanoyl-CoA. 3-Methyl-2-oxobutanoic acid + CoA + NAD+ <=> 2-Methylpropanoyl-CoA + CO2 + NADH + H+ (R01210, EC 1.2.1.25). Catalysed by 2-oxoisovalerate dehydrogenase E1 component subunit alpha: BTO20_11095; 2-oxoisovalerate dehydrogenase E1 component subunit beta: BTO20_11100; dihydrolipoyl dehydrogenase: BTO20_04860, BTO20_21765, BTO20_29355, BTO20_32585; 2-oxoisovalerate dehydrogenase E2 component (dihydrolipoyl transacylase): BTO20_11105; 2-oxoisovalerate dehydrogenase E1 component: BTO20_23020.
  2-Oxobutanoate <=> (S)-2-Aminobutanoate. (S)-2-Aminobutanoate + 2-Oxoglutarate <=> 2-Oxobutanoate + L-Glutamate (R10991, EC 2.6.1.42). Catalysed by branched-chain amino acid aminotransferase: BTO20_13370, BTO20_27370, BTO20_32130.
  (S)-3-Methyl-2-oxopentanoic acid => (S)-2-Methylbutanoyl-CoA. (S)-3-Methyl-2-oxopentanoic acid + CoA + NAD+ <=> (S)-2-Methylbutanoyl-CoA + CO2 + NADH + H+ (R03171, EC 1.2.1.25). Catalysed by 2-oxoisovalerate dehydrogenase E1 component subunit alpha: BTO20_11095; 2-oxoisovalerate dehydrogenase E1 component subunit beta: BTO20_11100; dihydrolipoyl dehydrogenase: BTO20_04860, BTO20_21765, BTO20_29355, BTO20_32585; 2-oxoisovalerate dehydrogenase E2 component (dihydrolipoyl transacylase): BTO20_11105; 2-oxoisovalerate dehydrogenase E1 component: BTO20_23020.
  Oxaloacetate <=> L-Aspartate. L-Aspartate + 2-Oxoglutarate <=> Oxaloacetate + L-Glutamate (R00355, EC 2.6.1.1). Catalysed by aspartate aminotransferase: BTO20_00360.
  alpha-Isopropylmalate => (2R,3S)-3-Isopropylmalate. (2R,3S)-3-Isopropylmalate <=> alpha-Isopropylmalate (R10170, EC 4.2.1.33). Catalysed by 3-isopropylmalate/(R)-2-methylmalate dehydratase large subunit: BTO20_23410; 3-isopropylmalate/(R)-2-methylmalate dehydratase small subunit: BTO20_23405.
  (2R,3S)-3-Isopropylmalate => 4-Methyl-2-oxopentanoate. (2R,3S)-3-Isopropylmalate + NAD+ <=> 4-Methyl-2-oxopentanoate + CO2 + NADH + H+ (R10052, EC 1.1.1.85). Catalysed by 3-isopropylmalate dehydrogenase: BTO20_23480.
  4-Methyl-2-oxopentanoate <=> L-Leucine. L-Leucine + 2-Oxoglutarate <=> 4-Methyl-2-oxopentanoate + L-Glutamate (R01090, EC 2.6.1.42). Catalysed by branched-chain amino acid aminotransferase: BTO20_13370, BTO20_27370, BTO20_32130.
  4-Methyl-2-oxopentanoate => 3-Methylbutanoyl-CoA. 4-Methyl-2-oxopentanoate + CoA + NAD+ <=> 3-Methylbutanoyl-CoA + CO2 + NADH + H+ (R01651, EC 1.2.1.25). Catalysed by 2-oxoisovalerate dehydrogenase E1 component subunit alpha: BTO20_11095; 2-oxoisovalerate dehydrogenase E1 component subunit beta: BTO20_11100; dihydrolipoyl dehydrogenase: BTO20_04860, BTO20_21765, BTO20_29355, BTO20_32585; 2-oxoisovalerate dehydrogenase E2 component (dihydrolipoyl transacylase): BTO20_11105; 2-oxoisovalerate dehydrogenase E1 component: BTO20_23020.
  2-(2'-Methylthio)ethylmalic acid <=> 3-(2'-Methylthio)ethylmalic acid (R08620, EC 4.2.1.170). Catalysed by 3-isopropylmalate/(R)-2-methylmalate dehydratase large subunit: BTO20_23410.
  Links 2-Oxo-5-methylthiopentanoic acid and Homomethionine. 2-Oxo-5-methylthiopentanoic acid + L-Amino acid <=> Homomethionine + 2-Oxo acid (R08622, EC 2.6.1.-). Catalysed by branched-chain amino acid aminotransferase: BTO20_13370, BTO20_27370, BTO20_32130.
  2-(3'-Methylthio)propylmalic acid <=> 3-(3'-Methylthio)propylmalic acid (R08624, EC 4.2.1.170). Catalysed by 3-isopropylmalate/(R)-2-methylmalate dehydratase large subunit: BTO20_23410.
  Links 2-Oxo-6-methylthiohexanoic acid and Dihomomethionine. 2-Oxo-6-methylthiohexanoic acid + L-Amino acid <=> Dihomomethionine + 2-Oxo acid (R08626, EC 2.6.1.-). Catalysed by branched-chain amino acid aminotransferase: BTO20_13370, BTO20_27370, BTO20_32130.
  2-(4'-Methylthio)butylmalic acid <=> 3-(4'-Methylthio)butylmalic acid (R08628, EC 4.2.1.170). Catalysed by 3-isopropylmalate/(R)-2-methylmalate dehydratase large subunit: BTO20_23410.
  2-(5'-Methylthio)pentylmalic acid <=> 3-(5'-Methylthio)pentylmalic acid (R08634, EC 4.2.1.170). Catalysed by 3-isopropylmalate/(R)-2-methylmalate dehydratase large subunit: BTO20_23410.
  2-(6'-Methylthio)hexylmalic acid <=> 3-(6'-Methylthio)hexylmalic acid (R08641, EC 4.2.1.170). Catalysed by 3-isopropylmalate/(R)-2-methylmalate dehydratase large subunit: BTO20_23410.
  2-(7'-Methylthio)heptylmalic acid <=> 3-(7'-Methylthio)heptylmalic acid (R08645, EC 4.2.1.170). Catalysed by 3-isopropylmalate/(R)-2-methylmalate dehydratase large subunit: BTO20_23410.

Modules complete in this genome:
  Valine/isoleucine biosynthesis, pyruvate => valine / 2-oxobutanoate => isoleucine (M00019)
  Ornithine biosynthesis, glutamate => ornithine (M00028)
  Ectoine biosynthesis, aspartate => ectoine (M00033)
  Citrate cycle, first carbon oxidation, oxaloacetate => 2-oxoglutarate (M00010)
  Citrate cycle, second carbon oxidation, 2-oxoglutarate => oxaloacetate (M00011)
  Leucine biosynthesis, 2-oxoisovalerate => 2-oxoisocaproate (M00432)
  Pyruvate oxidation, pyruvate => acetyl-CoA (M00307)
